One subsystem of PlantCoreMetabolism v1.3.0 (cropsinsilico/tissue-specific-FBA-models), a genome-scale metabolic model of an organism or community that the file does not name: 6 reactions.

1. RXN0-5224:NIL, EC 4.2.1.1
   CARBON-DIOXIDE + H2O <-> H2CO3 + H+  (c1)

2. RXN0-5224:NIL, EC 4.2.1.1
   CARBON-DIOXIDE + H2O <-> H2CO3 + H+  (compartment p1)

3. RXN0-5224:NIL, EC 4.2.1.1
   H2O + CARBON-DIOXIDE <-> H2CO3 + H+  (m1)

4. RXN0-5224:NIL, EC 4.2.1.1
   CARBON-DIOXIDE + H2O <-> H2CO3 + H+  (c2)

5. RXN0-5224:NIL, EC 4.2.1.1
   CARBON-DIOXIDE + H2O <-> H2CO3 + H+  (compartment p2)

6. RXN0-5224:NIL, EC 4.2.1.1
   H2O + CARBON-DIOXIDE <-> H2CO3 + H+  (m2)

Subsystem: cyanatedegradation